. (ModelSEED/MicrobiomeNotebooks): Cysteine and methionine metabolism
Organism: Alistipes senegalensis JC50
12 reactions and 12 genes.
The model file names no subsystems; reactions are grouped by the subsystem or pathway that their identifiers have in BiGG, VMH, KEGG or MetaCyc, so a group may be only a fragment of its pathway.

1. acetyl-CoA:L-serine O-acetyltransferase (rxn00423_c0), EC 2.3.1.30
   Acetyl-CoA + L-Serine -> CoA + O-Acetyl-L-serine  (cytosol)
   Genes: DBJPFP_09845

2. O3-acetyl-L-serine:hydrogen-sulfide 2-amino-2-carboxyethyltransferase (rxn00649_c0), EC 2.5.1.47, 2.5.1.65
   H2S + O-Acetyl-L-serine -> Acetate + L-Cysteine  (cytosol)
   Genes: DBJPFP_09840

3. L-Cysteine:2-oxoglutarate aminotransferase (rxn00647_c0), EC 2.6.1.1, 2.6.1.3
   2-Oxoglutarate + L-Cysteine <-> L-Glutamate + Mercaptopyruvate  (cytosol)
   Genes: DBJPFP_03635 or DBJPFP_09795 or DBJPFP_12985 or DBJPFP_14690

4. L-Cysteate:2-oxoglutarate aminotransferase (rxn01757_c0), EC 2.6.1.1
   2-Oxoglutarate + L-Cysteate <-> L-Glutamate + 3-Sulfopyruvate  (cytosol)
   Genes: DBJPFP_03635 or DBJPFP_09795 or DBJPFP_12985 or DBJPFP_14690

5. O-Succinyl-L-homoserine succinate-lyase (adding cysteine) (rxn15395_c0), EC 2.5.1.48, 4.2.99.9
   L-Cysteine + O-Succinyl-L-homoserine -> Succinate + H+ + (2R)-2-azaniumyl-4-{[(2R)-2-azaniumyl-2-carboxylatoethyl]sulfanyl}butanoate  (cytosol)
   Genes: DBJPFP_09820 or DBJPFP_15835

6. O4-succinyl-L-homoserine:hydrogen sulfide S-(3-amino-3-carboxypropyl)transferase (rxn05957_c0), EC 2.5.1.-, 2.5.1.48
   H2S + O-Succinyl-L-homoserine -> Succinate + Homocysteine  (cytosol)
   Genes: DBJPFP_09820 or DBJPFP_15835

7. 5-Methyltetrahydrofolate:L-homocysteine S-methyltransferase (rxn00693_c0), EC 2.1.1.13
   Homocysteine + 5-Methyltetrahydrofolate <-> L-Methionine + Tetrahydrofolate  (cytosol)
   Genes: DBJPFP_10025

8. ATP:L-methionine S-adenosyltransferase (rxn00126_c0), EC 2.5.1.6
   H2O + ATP + L-Methionine -> Phosphate + PPi + S-Adenosyl-L-methionine + H+  (cytosol)
   Genes: DBJPFP_10055

9. Acetyl-CoA:L-homoserine O-acetyltransferase (rxn01303_c0), EC 2.3.1.31
   Acetyl-CoA + L-Homoserine -> CoA + O-Acetyl-L-homoserine  (cytosol)
   Genes: DBJPFP_15840

10. O-acetyl-L-homoserine acetate-lyase (L-homocysteine forming) (rxn06078_c0)
   H2S2O3 + O-Acetyl-L-homoserine + trdrd -> Acetate + H+ + Sulfite + Homocysteine + trdox  (cytosol)
   Genes: DBJPFP_09820 or DBJPFP_15835

11. O-acetyl-L-homoserine:hydrogen sulfide S-(3-amino-3-carboxypropyl)transferase (rxn00952_c0), EC 2.5.1.49, 4.2.99.10
   H2S + O-Acetyl-L-homoserine -> Acetate + Homocysteine  (cytosol)
   Genes: DBJPFP_09820 or DBJPFP_15835

12. S-Adenosyl-L-homocysteine hydrolase (rxn00141_c0), EC 3.3.1.1
   H2O + S-Adenosyl-homocysteine -> Homocysteine + Adenosine  (cytosol)
   Genes: DBJPFP_02120

Genes: DBJPFP_09845, DBJPFP_09840, DBJPFP_09820, DBJPFP_15835, DBJPFP_10055, DBJPFP_03635, DBJPFP_09795, DBJPFP_12985, DBJPFP_14690, DBJPFP_15840, DBJPFP_10025, DBJPFP_02120